Glycerophospholipid metabolism in Lactobacillus gasseri ATCC 33323 JCM 1131
Subsystem of EMBL GEMs Lactobacillus gasseri ATCC 33323 JCM 1131, a genome-scale metabolic model of Lactobacillus gasseri ATCC 33323 JCM 1131. It holds 76 reactions and 7 genes.
The model file names no subsystems; reactions are grouped by the subsystem or pathway that their identifiers have in BiGG, VMH, KEGG or MetaCyc, so a group may be only a fragment of its pathway.

- Dodecanoyl-ACP (n-C12:0ACP) + H+ + Phosphate → Acyl carrier protein + Dodecanoly-phosphate (n-C12:0) in the cytosol. Acyl-(acyl carrier protein):phosphate acyltransferase (C12:0), encoded by plsX.
- Dodecanoly-phosphate (n-C12:0) + H2O → Dodecanoate (n-C12:0) + 2 H+ + Phosphate in the cytosol. Acylphosphatase (C12:0), encoded by LGAS_RS06855.
- 2-Acyl-sn-glycero-3-phosphoethanolamine (n-C12:0) + ATP + Dodecanoate (n-C12:0) → AMP + Phosphatidylethanolamine (didodecanoyl, n-C12:0) + Diphosphate in the cytosol. 2-acyl-glycerophospho-ethanolamine acyltransferase (n-C12:0), no gene assigned.
- H+ + Myristoyl-ACP (n-C14:0ACP) + Phosphate → Acyl carrier protein + Tetradecanoyl-phosphate (n-C14:0) in the cytosol. Acyl-(acyl carrier protein):phosphate acyltransferase (C14:0), encoded by plsX.
- H2O + Tetradecanoyl-phosphate (n-C14:0) → 2 H+ + Phosphate + Tetradecanoate (n-C14:0) in the cytosol. Acylphosphatase (C14:0), encoded by LGAS_RS06855.
- 2-Acyl-sn-glycero-3-phosphoethanolamine (n-C14:0) + ATP + Tetradecanoate (n-C14:0) → AMP + Phosphatidylethanolamine (ditetradecanoyl, n-C14:0) + Diphosphate in the cytosol. 2-acyl-glycerophospho-ethanolamine acyltransferase (n-C14:0), no gene assigned.
- H+ + Phosphate + Cis-tetradec-7-enoyl-[acyl-carrier protein] (n-C14:1) → Acyl carrier protein + Tetradecanoyl-phosphate (n-C14:1) in the cytosol. Acyl-(acyl carrier protein):phosphate acyltransferase (C14:1), encoded by plsX.
- H2O + Tetradecanoyl-phosphate (n-C14:1) → 2 H+ + Phosphate + Tetradecenoate (n-C14:1) in the cytosol. Acylphosphatase (C14:1), encoded by LGAS_RS06855.
- 2-Acyl-sn-glycero-3-phosphoethanolamine (n-C14:1) + ATP + Tetradecenoate (n-C14:1) → AMP + Phosphatidylethanolamine (ditetradec-7-enoyl, n-C14:1) + Diphosphate in the cytosol. 2-acyl-glycerophospho-ethanolamine acyltransferase (n-C14:1), no gene assigned.
- H+ + Palmitoyl-ACP (n-C16:0ACP) + Phosphate → Acyl carrier protein + Hexadecanoyl-phosphate (n-C16:0) in the cytosol. Acyl-(acyl carrier protein):phosphate acyltransferase (C16:0), encoded by plsX.
- Glycerol 3-phosphate + Hexadecanoyl-phosphate (n-C16:0) → 1-hexadecanoyl-sn-glycerol 3-phosphate + H+ + Phosphate in the cytosol. Acyl-phosphate:glycerol-3-phosphate acyltransferase (C16:0), encoded by plsY or LGAS_RS00855.
- 1-hexadecanoyl-sn-glycerol 3-phosphate + Palmitoyl-ACP (n-C16:0ACP) → Acyl carrier protein + 1,2-dihexadecanoyl-sn-glycerol 3-phosphate in the cytosol. 1-hexadecanoyl-sn-glycerol 3-phosphate O-acyltransferase (n-C16:0) (EC 2.3.1.51), no gene assigned.
- CTP + H+ + 1,2-dihexadecanoyl-sn-glycerol 3-phosphate → CDP-1,2-dihexadecanoylglycerol + Diphosphate in the cytosol. CDP-diacylglycerol synthetase (n-C16:0) (EC 2.7.7.41), encoded by LGAS_RS02055.
- CDP-1,2-dihexadecanoylglycerol + L-Serine → CMP + H+ + Phosphatidylserine (dihexadecanoyl, n-C16:0) in the cytosol. Phosphatidylserine syntase (n-C16:0) (EC 2.7.8.8), no gene assigned.
- H+ + Phosphatidylserine (dihexadecanoyl, n-C16:0) → CO2 + Phosphatidylethanolamine (dihexadecanoyl, n-C16:0) in the cytosol. Phosphatidylserine decarboxylase (n-C16:0) (EC 4.1.1.65), no gene assigned.
- H2O + Hexadecanoyl-phosphate (n-C16:0) → 2 H+ + Hexadecanoate (n-C16:0) + Phosphate in the cytosol. Acylphosphatase (C16:0), encoded by LGAS_RS06855.
- H+ + Cis-hexadec-9-enoyl-[acyl-carrier protein] (n-C16:1) + Phosphate → Acyl carrier protein + Hexadecanoyl-phosphate (n-C16:1) in the cytosol. Acyl-(acyl carrier protein):phosphate acyltransferase (C16:1), encoded by plsX.
- Glycerol 3-phosphate + Hexadecanoyl-phosphate (n-C16:1) → 1-hexadec-9-enoyl-sn-glycerol 3-phosphate + H+ + Phosphate in the cytosol. Acyl-phosphate:glycerol-3-phosphate acyltransferase (C16:1), encoded by plsY or LGAS_RS00855.
- 1-hexadec-9-enoyl-sn-glycerol 3-phosphate + Cis-hexadec-9-enoyl-[acyl-carrier protein] (n-C16:1) → Acyl carrier protein + 1,2-dihexadec-9-enoyl-sn-glycerol 3-phosphate in the cytosol. 1-hexadec-7-enoyl-sn-glycerol 3-phosphate O-acyltransferase (n-C16:1) (EC 2.3.1.51), no gene assigned.
- CTP + H+ + 1,2-dihexadec-9-enoyl-sn-glycerol 3-phosphate → CDP-1,2-dihexadec-9-enoylglycerol + Diphosphate in the cytosol. CDP-diacylglycerol synthetase (n-C16:1) (EC 2.7.7.41), encoded by LGAS_RS02055.
- CDP-1,2-dihexadec-9-enoylglycerol + Glycerol 3-phosphate → CMP + H+ + Phosphatidylglycerophosphate (dihexadec-9-enoyl, n-C16:1) in the cytosol. Phosphatidylglycerol synthase (n-C16:1) (EC 2.7.8.5), no gene assigned.
- CDP-1,2-dihexadec-9-enoylglycerol + L-Serine → CMP + H+ + Phosphatidylserine (dihexadec-9-enoyl, n-C16:1) in the cytosol. Phosphatidylserine syntase (n-C16:1) (EC 2.7.8.8), no gene assigned.
- H+ + Phosphatidylserine (dihexadec-9-enoyl, n-C16:1) → CO2 + Phosphatidylethanolamine (dihexadec-9enoyl, n-C16:1) in the cytosol. Phosphatidylserine decarboxylase (n-C16:1) (EC 4.1.1.65), no gene assigned.
- H+ + Octadecanoyl-ACP (n-C18:0ACP) + Phosphate → Acyl carrier protein + Octadecanoyl-phosphate (n-C18:0) in the cytosol. Acyl-(acyl carrier protein):phosphate acyltransferase (C18:0), encoded by plsX.
- Glycerol 3-phosphate + Octadecanoyl-phosphate (n-C18:0) → 1-octadecanoyl-sn-glycerol 3-phosphate + H+ + Phosphate in the cytosol. Acyl-phosphate:glycerol-3-phosphate acyltransferase (C18:0), encoded by plsY or LGAS_RS00855.
- 1-octadecanoyl-sn-glycerol 3-phosphate + Octadecanoyl-ACP (n-C18:0ACP) → Acyl carrier protein + 1,2-dioctadecanoyl-sn-glycerol 3-phosphate in the cytosol. 1-octadecanoyl-sn-glycerol 3-phosphate O-acyltransferase (n-C18:0) (EC 2.3.1.51), no gene assigned.
- CTP + H+ + 1,2-dioctadecanoyl-sn-glycerol 3-phosphate → CDP-1,2-dioctadecanoylglycerol + Diphosphate in the cytosol. CDP-diacylglycerol synthetase (n-C18:0) (EC 2.7.7.41), encoded by LGAS_RS02055.
- CDP-1,2-dioctadecanoylglycerol + Glycerol 3-phosphate → CMP + H+ + Phosphatidylglycerophosphate (dioctadecanoyl, n-C18:0) in the cytosol. Phosphatidylglycerol synthase (n-C18:0) (EC 2.7.8.5), no gene assigned.
- H+ + Cis-octadec-11-enoyl-[acyl-carrier protein] (n-C18:1) + Phosphate → Acyl carrier protein + Octadecanoyl-phosphate (n-C18:1) in the cytosol. Acyl-(acyl carrier protein):phosphate acyltransferase (C18:1), encoded by plsX.
- Glycerol 3-phosphate + Octadecanoyl-phosphate (n-C18:1) → 1-octadec-11-enoyl-sn-glycerol 3-phosphate + H+ + Phosphate in the cytosol. Acyl-phosphate:glycerol-3-phosphate acyltransferase (C18:1), encoded by plsY or LGAS_RS00855.
- 1-octadec-11-enoyl-sn-glycerol 3-phosphate + Cis-octadec-11-enoyl-[acyl-carrier protein] (n-C18:1) → Acyl carrier protein + 1,2-dioctadec-11-enoyl-sn-glycerol 3-phosphate in the cytosol. 1-octadec-7-enoyl-sn-glycerol 3-phosphate O-acyltransferase (n-C18:1) (EC 2.3.1.51), no gene assigned.
- CTP + H+ + 1,2-dioctadec-11-enoyl-sn-glycerol 3-phosphate → CDP-1,2-dioctadec-11-enoylglycerol + Diphosphate in the cytosol. CDP-diacylglycerol synthetase (n-C18:1) (EC 2.7.7.41), encoded by LGAS_RS02055.
- CDP-1,2-dioctadec-11-enoylglycerol + Glycerol 3-phosphate → CMP + H+ + Phosphatidylglycerophosphate (dioctadec-11-enoyl, n-C18:1) in the cytosol. Phosphatidylglycerol synthase (n-C18:1) (EC 2.7.8.5), no gene assigned.
- 1,2-Diacyl-sn-glycerol (ditetradecanoyl, n-C14:0) + ATP → ADP + H+ + 1,2-ditetradecanoyl-sn-glycerol 3-phosphate in the cytosol. Diacylglycerol kinase (n-C14:0), no gene assigned.
- CTP + H+ + 1,2-ditetradecanoyl-sn-glycerol 3-phosphate → CDP-1,2-ditetradecanoylglycerol + Diphosphate in the cytosol. CDP-diacylglycerol synthetase (n-C14:0) (EC 2.7.7.41), encoded by LGAS_RS02055.
- CDP-1,2-ditetradecanoylglycerol + H2O → CMP + 2 H+ + 1,2-ditetradecanoyl-sn-glycerol 3-phosphate in the cytosol. CDP-Diacylglycerol pyrophostatase (n-C14:0) (EC 3.6.1.26), no gene assigned.
- 2-dodecanoyl-sn-glycerol 3-phosphate + H2O → Dodecanoate (n-C12:0) + Glycerol 3-phosphate + 2 H+ in the cytosol. Lysophospholipase L2 (2-acylglycerophosphotidate, n-C12:0) (EC 3.1.1.5), no gene assigned.
- Dodecanoyl-ACP (n-C12:0ACP) + Glycerol 3-phosphate → 1-dodecanoyl-sn-glycerol 3-phosphate + Acyl carrier protein in the cytosol. Glycerol-3-phosphate acyltransferase (C12:0) (EC 2.3.1.15), encoded by plsX.
- 1-dodecanoyl-sn-glycerol 3-phosphate + Dodecanoyl-ACP (n-C12:0ACP) → Acyl carrier protein + 1,2-didodecanoyl-sn-glycerol 3-phosphate in the cytosol. 1-tetradecanoyl-sn-glycerol 3-phosphate O-acyltransferase (n-C12:0) (EC 2.3.1.51), no gene assigned.
- CTP + H+ + 1,2-didodecanoyl-sn-glycerol 3-phosphate → CDP-1,2-didodecanoylglycerol + Diphosphate in the cytosol. CDP-diacylglycerol synthetase (n-C12:0) (EC 2.7.7.41), encoded by LGAS_RS02055.
- CDP-1,2-didodecanoylglycerol + H2O → CMP + 2 H+ + 1,2-didodecanoyl-sn-glycerol 3-phosphate in the cytosol. CDP-Diacylglycerol pyrophostatase (n-C12:0) (EC 3.6.1.26), no gene assigned.
- Glycerol 3-phosphate + Palmitoyl-ACP (n-C16:0ACP) → 1-hexadecanoyl-sn-glycerol 3-phosphate + Acyl carrier protein in the cytosol. Glycerol-3-phosphate acyltransferase (C16:0) (EC 2.3.1.15), encoded by plsY or plsX.
- Glycerol 3-phosphate + Cis-hexadec-9-enoyl-[acyl-carrier protein] (n-C16:1) → 1-hexadec-9-enoyl-sn-glycerol 3-phosphate + Acyl carrier protein in the cytosol. Glycerol-3-phosphate acyltransferase (C16:1) (EC 2.3.1.15), encoded by plsY or plsX.
- Glycerol 3-phosphate + Octadecanoyl-ACP (n-C18:0ACP) → 1-octadecanoyl-sn-glycerol 3-phosphate + Acyl carrier protein in the cytosol. Glycerol-3-phosphate acyltransferase (C18:0) (EC 2.3.1.15), encoded by plsY or plsX.
- Glycerol 3-phosphate + Cis-octadec-11-enoyl-[acyl-carrier protein] (n-C18:1) → 1-octadec-11-enoyl-sn-glycerol 3-phosphate + Acyl carrier protein in the cytosol. Glycerol-3-phosphate acyltransferase (C18:1) (EC 2.3.1.15), encoded by plsY or plsX.
- Glycerol 3-phosphate + NAD+ ⇌ Dihydroxyacetone phosphate + H+ + NADH in the cytosol. Glycerol-3-phosphate dehydrogenase (NAD) (EC 1.1.1.94), encoded by LGAS_RS06510.
- 2-hexadecanoyl-sn-glycerol 3-phosphate + H2O → Glycerol 3-phosphate + 2 H+ + Hexadecanoate (n-C16:0) in the cytosol. Lysophospholipase L2 (2-acylglycerophosphotidate, n-C16:0) (EC 3.1.1.5), no gene assigned.
- 2-octadecanoyl-sn-glycerol 3-phosphate + H2O → Glycerol 3-phosphate + 2 H+ + Octadecanoate (n-C18:0) in the cytosol. Lysophospholipase L2 (2-acylglycerophosphotidate, n-C18:0) (EC 3.1.1.5), no gene assigned.
- 2-Acyl-sn-glycero-3-phosphoethanolamine (n-C18:0) + ATP + Octadecanoate (n-C18:0) → AMP + Phosphatidylethanolamine (dioctadecanoyl, n-C18:0) + Diphosphate in the cytosol. 2-acyl-glycerophospho-ethanolamine acyltransferase (n-C18:0) (EC 2.3.1.40), no gene assigned.
- 2-octadec-11-enoyl-sn-glycerol 3-phosphate + H2O → Glycerol 3-phosphate + 2 H+ + Octadecenoate (n-C18:1) in the cytosol. Lysophospholipase L2 (2-acylglycerophosphotidate, n-C18:1), no gene assigned.
- 2-Acyl-sn-glycero-3-phosphoethanolamine (n-C18:1) + ATP + Octadecenoate (n-C18:1) → AMP + Phosphatidylethanolamine (dioctadec-11-enoyl, n-C18:1) + Diphosphate in the cytosol. 2-acyl-glycerophospho-ethanolamine acyltransferase (n-C18:1), no gene assigned.
- 2-Acyl-sn-glycero-3-phosphoethanolamine (n-C16:0) + H2O → Sn-Glycero-3-phosphoethanolamine + H+ + Hexadecanoate (n-C16:0) in the cytosol. Lysophospholipase L2 (2-acylglycerophosphoethanolamine, n-C16:0) (EC 3.1.1.5), no gene assigned.
- Sn-Glycero-3-phosphoethanolamine + H2O → Ethanolamine + Glycerol 3-phosphate + H+ in the cytosol. Glycerophosphodiester phosphodiesterase (Glycerophosphoethanolamine) (EC 3.1.4.46), encoded by LGAS_RS08690.
- 2-Acyl-sn-glycero-3-phosphoethanolamine (n-C16:1) + H2O → Sn-Glycero-3-phosphoethanolamine + H+ + Hexadecenoate (n-C16:1) in the cytosol. Lysophospholipase L2 (2-acylglycerophosphoethanolamine, n-C16:1), no gene assigned.
- 2-Acyl-sn-glycero-3-phosphoglycerol (n-C16:1) + H2O → Glycerophosphoglycerol + H+ + Hexadecenoate (n-C16:1) in the cytosol. Lysophospholipase L2 (2-acylglycerophosphoglycerol, n-C16:1), no gene assigned.
- Glycerophosphoglycerol + H2O → Glycerol + Glycerol 3-phosphate + H+ in the cytosol. Glycerophosphodiester phosphodiesterase (Glycerophosphoglycerol) (EC 3.1.4.46), encoded by LGAS_RS08690.
- 2-Acyl-sn-glycero-3-phosphoglycerol (n-C18:0) + H2O → Glycerophosphoglycerol + H+ + Octadecanoate (n-C18:0) in the cytosol. Lysophospholipase L2 (2-acylglycerophosphoglycerol, n-C18:0), no gene assigned.
- 2-Acyl-sn-glycero-3-phosphoglycerol (n-C18:1) + H2O → Glycerophosphoglycerol + H+ + Octadecenoate (n-C18:1) in the cytosol. Lysophospholipase L2 (2-acylglycerophosphoglycerol, n-C18:1), no gene assigned.
- H2O + 1,2-ditetradecanoyl-sn-glycerol 3-phosphate → 1,2-Diacyl-sn-glycerol (ditetradecanoyl, n-C14:0) + Phosphate in the periplasm. Phosphatidate phosphatase (periplasmic, n-C14:0), no gene assigned.
- H2O + Phosphatidylglycerophosphate (dihexadec-9-enoyl, n-C16:1) → Phosphatidylglycerol (dihexadec-9-enoyl, n-C16:1) + Phosphate in the periplasm. Phosphatidylglycerol phosphate phosphatase (periplasm, n-C16:1) (EC 3.1.3.27), no gene assigned.
- H2O + Phosphatidylglycerol (dihexadec-9-enoyl, n-C16:1) → 2-Acyl-sn-glycero-3-phosphoglycerol (n-C16:1) + H+ + Hexadecenoate (n-C16:1) in the periplasm. Phospholipase A1 (phosphatidylglycerol, n-C16:1) (periplasm), no gene assigned.
- H2O + Phosphatidylglycerophosphate (dioctadecanoyl, n-C18:0) → Phosphatidylglycerol (dioctadecanoyl, n-C18:0) + Phosphate in the periplasm. Phosphatidylglycerol phosphate phosphatase (periplasm, n-C18:0) (EC 3.1.3.27), no gene assigned.
- H2O + Phosphatidylglycerol (dioctadecanoyl, n-C18:0) → 2-Acyl-sn-glycero-3-phosphoglycerol (n-C18:0) + H+ + Octadecanoate (n-C18:0) in the periplasm. Phospholipase A1 (phosphatidylglycerol, n-C18:0) (periplasm), no gene assigned.
- H2O + Phosphatidylglycerophosphate (dioctadec-11-enoyl, n-C18:1) → Phosphatidylglycerol (dioctadec-11-enoyl, n-C18:1) + Phosphate in the periplasm. Phosphatidylglycerol phosphate phosphatase (periplasm, n-C18:1) (EC 3.1.3.27), no gene assigned.
- H2O + Phosphatidylglycerol (dioctadec-11-enoyl, n-C18:1) → 2-Acyl-sn-glycero-3-phosphoglycerol (n-C18:1) + H+ + Octadecenoate (n-C18:1) in the periplasm. Phospholipase A1 (phosphatidylglycerol, n-C18:1) (periplasm), no gene assigned.
- H2O + 1,2-didodecanoyl-sn-glycerol 3-phosphate → 2-dodecanoyl-sn-glycerol 3-phosphate + Dodecanoate (n-C12:0) in the periplasm. Phospholipase A1 (phosphatidate, n-C12:0) (periplasm) (EC 3.1.1.32), no gene assigned.
- H2O + 1,2-dihexadecanoyl-sn-glycerol 3-phosphate → 2-hexadecanoyl-sn-glycerol 3-phosphate + Hexadecanoate (n-C16:0) in the periplasm. Phospholipase A1 (phosphatidate, n-C16:0) (periplasm) (EC 3.1.1.32), no gene assigned.
- H2O + 1,2-dioctadecanoyl-sn-glycerol 3-phosphate → 2-octadecanoyl-sn-glycerol 3-phosphate + Octadecanoate (n-C18:0) in the periplasm. Phospholipase A1 (phosphatidate, n-C18:0) (periplasm) (EC 3.1.1.32), no gene assigned.
- H2O + 1,2-dioctadec-11-enoyl-sn-glycerol 3-phosphate → 2-octadec-11-enoyl-sn-glycerol 3-phosphate + Octadecenoate (n-C18:1) in the periplasm. Phospholipase A1 (phosphatidate, n-C18:1) (periplasm), no gene assigned.
- H2O + Phosphatidylethanolamine (didodecanoyl, n-C12:0) → 2-Acyl-sn-glycero-3-phosphoethanolamine (n-C12:0) + Dodecanoate (n-C12:0) + H+ in the periplasm. Phospholipase A1 (phosphatidylethanolamine, n-C12:0) (periplasm), no gene assigned.
- H2O + Phosphatidylethanolamine (ditetradecanoyl, n-C14:0) → 2-Acyl-sn-glycero-3-phosphoethanolamine (n-C14:0) + H+ + Tetradecanoate (n-C14:0) in the periplasm. Phospholipase A1 (phosphatidylethanolamine, n-C14:0) (periplasm), no gene assigned.
- H2O + Phosphatidylethanolamine (ditetradec-7-enoyl, n-C14:1) → 2-Acyl-sn-glycero-3-phosphoethanolamine (n-C14:1) + H+ + Tetradecenoate (n-C14:1) in the periplasm. Phospholipase A1 (phosphatidylethanolamine, n-C14:1) (periplasm), no gene assigned.
- H2O + Phosphatidylethanolamine (dihexadecanoyl, n-C16:0) → 2-Acyl-sn-glycero-3-phosphoethanolamine (n-C16:0) + H+ + Hexadecanoate (n-C16:0) in the periplasm. Phospholipase A1 (phosphatidylethanolamine, n-C16:0) (periplasm) (EC 3.1.1.32), no gene assigned.
- H2O + Phosphatidylethanolamine (dihexadec-9enoyl, n-C16:1) → 2-Acyl-sn-glycero-3-phosphoethanolamine (n-C16:1) + H+ + Hexadecenoate (n-C16:1) in the periplasm. Phospholipase A1 (phosphatidylethanolamine, n-C16:1) (periplasm), no gene assigned.
- H2O + Phosphatidylethanolamine (dioctadecanoyl, n-C18:0) → 2-Acyl-sn-glycero-3-phosphoethanolamine (n-C18:0) + H+ + Octadecanoate (n-C18:0) in the periplasm. Phospholipase A1 (phosphatidylethanolamine, n-C18:0) (periplasm) (EC 3.1.1.32), no gene assigned.
- H2O + Phosphatidylethanolamine (dioctadec-11-enoyl, n-C18:1) → 2-Acyl-sn-glycero-3-phosphoethanolamine (n-C18:1) + H+ + Octadecenoate (n-C18:1) in the periplasm. Phospholipase A1 (phosphatidylethanolamine, n-C18:1) (periplasm), no gene assigned.

Genes: plsX, plsY, LGAS_RS00855, LGAS_RS06855, LGAS_RS02055, LGAS_RS06510, LGAS_RS08690